pyrimidine deoxyribonucleotides de novo biosynthesis I in an organism or community that the file does not name
Subsystem of GCA_002959915.1 (dienerlab/2026_strain_course), a genome-scale metabolic model of an organism or community that the file does not name. It holds 37 reactions and 7 genes.

- H2O + ATP => Phosphate + H+ + ADP in the cytosol. ATP phosphohydrolase (protein-secreting) (EC 7.1.2.2), encoded by PPDE01000003_1_160. KEGG R00086; MetaNetX MNXR96131.
- H2O + NAD => 2 H+ + AMP + Nicotinamide ribonucleotide in the cytosol. NAD+ phosphohydrolase (EC 3.6.1.23, 3.6.1.9), encoded by PPDE01000010_1_65. KEGG R00103; MetaNetX MNXR101861.
- ATP + 2'-Deoxy-5-hydroxymethylcytidine-5'-diphosphate <=> ADP + 2'-Deoxy-5-hydroxymethylcytidine-5'-triphosphate in the cytosol. ATP:2'-deoxy-5-hydroxymethylcytidine-5'-diphosphate phosphotransferase (EC 2.7.4.6), no gene assigned. KEGG R00139; MetaNetX MNXR106405.
- ATP + UDP <=> ADP + UTP in the cytosol. ATP:UDP phosphotransferase (EC 2.7.4.6), no gene assigned. KEGG R00156; MetaNetX MNXR101935.
- H2O + UTP => PPi + 2 H+ + UMP in the cytosol. Uridine triphosphate pyrophosphohydrolase (EC 3.6.1.23, 3.6.1.9), encoded by PPDE01000010_1_65. KEGG R00662; MetaNetX MNXR102055.
- H2O + FAD => 2 H+ + AMP + FMN in the cytosol. FAD nucleotidohydrolase (EC 3.6.1.23, 3.6.1.9), encoded by PPDE01000010_1_65. KEGG R00160; MetaNetX MNXR99209.
- 5-10-Methylenetetrahydrofolate + dUMP + FMNH2 <=> H+ + FMN + Tetrahydrofolate + dTMP in the cytosol. TMDSf (EC 2.1.1.45), encoded by PPDE01000006_1_67.
- H2O + UDP-glucose => 2 H+ + UMP + Glucose-1-phosphate in the cytosol. UDP-glucose glucophosphohydrolase (EC 3.6.1.23, 3.6.1.9), encoded by PPDE01000010_1_65. MetaNetX MNXR105070.
- ATP + GDP <=> ADP + GTP in the cytosol. ATP:GDP phosphotransferase (EC 2.7.4.6), no gene assigned. KEGG R00330; MetaNetX MNXR96119.
- ATP + NDP <=> ADP + NTP in the cytosol. ATP:nucleoside-diphosphate phosphotransferase (EC 2.7.4.6), no gene assigned. KEGG R00331; MetaNetX MNXR106478.
- H2O + GTP => PPi + 2 H+ + GMP in the cytosol. GTP diphosphohydrolase (diphosphate-forming) (EC 3.6.1.23, 3.6.1.9), encoded by PPDE01000010_1_65. KEGG R00426; MetaNetX MNXR102052.
- H2O + 3-phosphoadenylylsulfate => 2 H+ + Adenosine 3-5-bisphosphate + Sulfate in the cytosol. 3'-phosphoadenylyl-sulfate sulfohydrolase (EC 3.6.1.23, 3.6.1.9), encoded by PPDE01000010_1_65. KEGG R00507; MetaNetX MNXR102378.
- ATP + CDP <=> ADP + CTP in the cytosol. ATP:CDP phosphotransferase (EC 2.7.4.6), no gene assigned. KEGG R00570; MetaNetX MNXR101936.
- ATP + IDP <=> ADP + ITP in the cytosol. ATP:IDP phosphotransferase (EC 2.7.4.6), no gene assigned. KEGG R00722; MetaNetX MNXR101941.
- H2O + ITP => PPi + 2 H+ + IMP in the cytosol. Inosine 5'-triphosphate pyrophosphohydrolase (EC 3.6.1.23, 3.6.1.9), encoded by PPDE01000010_1_65. KEGG R00720; MetaNetX MNXR102056.
- ATP + dTDP <=> ADP + TTP in the cytosol. ATP:dTDP phosphotransferase (EC 2.7.4.6), no gene assigned. KEGG R02093; MetaNetX MNXR101937.
- H2O + XTP => PPi + 2 H+ + XMP in the cytosol. XTP pyrophosphohydrolase (EC 3.6.1.23, 3.6.1.9), encoded by PPDE01000010_1_65. KEGG R02720; MetaNetX MNXR102051.
- H2O + Deamido-NAD => 2 H+ + AMP + Nicotinate ribonucleotide in the cytosol. Deamino-NAD+ nucleotidohydrolase (EC 3.6.1.23, 3.6.1.9), encoded by PPDE01000010_1_65. KEGG R03004; MetaNetX MNXR97624.
- H2O + Dephospho-CoA => 2 H+ + AMP + Phosphopantetheine in the cytosol. Dephospho-CoA nucleotidohydrolase (EC 3.6.1.23, 3.6.1.9), encoded by PPDE01000010_1_65. KEGG R03036; MetaNetX MNXR97763.
- ATP + dIDP <=> ADP + dITP in the cytosol. ATP:dIDP phosphotransferase (EC 2.7.4.6), no gene assigned. KEGG R03530; MetaNetX MNXR101934.
- H2O + dITP => PPi + 2 H+ + dIMP in the cytosol. 2'-Deoxyinosine-5'-triphosphate pyrophosphohydrolase (EC 3.6.1.23, 3.6.1.9), encoded by PPDE01000010_1_65. KEGG R03531; MetaNetX MNXR102050.
- H2O + Dinucleotide => 2 Mononucleotide in the cytosol. Dinucleotide nucleotidohydrolase (EC 3.6.1.23, 3.6.1.9), encoded by PPDE01000010_1_65. KEGG R00056; MetaNetX MNXR106363.
- ATP + Deoxynucleoside phosphate <=> ADP + Deoxynucleoside diphosphate in the cytosol. ATP:deoxynucleoside-phosphate phosphotransferase (EC 2.7.4.25, 2.7.4.14, 2.7.4.13), encoded by PPDE01000008_1_226.
- H2O + 6-Thioinosine-5'-triphosphate => PPi + H+ + 6-Thioinosine 5'-monophosphate in the cytosol. inosine triphosphate pyrophosphatase (EC 3.6.1.23, 3.6.1.9), encoded by PPDE01000010_1_65. KEGG R08243; MetaNetX MNXR111800.
- ATP + dADP <=> ADP + dATP in the cytosol. ATP:dADP phosphotransferase (EC 2.7.4.6), no gene assigned. KEGG R01137; MetaNetX MNXR101940.
- H2O + dGTP => PPi + 2 H+ + dGMP in the cytosol. 2'-Deoxyguanosine 5'-triphosphate diphosphohydrolase (EC 3.6.1.23, 3.6.1.9), encoded by PPDE01000010_1_65. KEGG R01855; MetaNetX MNXR102049.
- H+ + ATP + dGMP <=> ADP + dGDP in the cytosol. ATP:(d)GMP phosphotransferase (EC 2.7.4.8), encoded by PPDE01000008_1_238. KEGG R02090; MetaNetX MNXR97320.
- ATP + dGDP <=> ADP + dGTP in the cytosol. ATP:dGDP phosphotransferase (EC 2.7.4.6), no gene assigned. KEGG R01857; MetaNetX MNXR96118.
- H2O + dUTP => PPi + 2 H+ + dUMP in the cytosol. dUTP nucleotidohydrolase (EC 3.6.1.23, 3.6.1.9), encoded by PPDE01000010_1_65. KEGG R02100; MetaNetX MNXR97822.
- 5-10-Methylenetetrahydrofolate + dUMP => Dihydrofolate + dTMP in the cytosol. 5,10-Methylenetetrahydrofolate:dUMP C-methyltransferase (EC 2.1.1.45), encoded by PPDE01000006_1_67. KEGG R02101; MetaNetX MNXR104889.
- ATP + dCDP <=> ADP + dCTP in the cytosol. ATP:dCDP phosphotransferase (EC 2.7.4.6), no gene assigned. KEGG R02326; MetaNetX MNXR101939.
- ATP + dUDP <=> ADP + dUTP in the cytosol. ATP:dUDP phosphotransferase (EC 2.7.4.6), no gene assigned. KEGG R02331; MetaNetX MNXR101938.
- ADP + trdrd => H2O + dADP + trdox in the cytosol. 2'-Deoxyadenosine 5'-diphosphate:oxidized-thioredoxin 2'-oxidoreductase (EC 1.17.4.1), encoded by PPDE01000003_1_86 and PPDE01000003_1_87. KEGG R02017; MetaNetX MNXR104060.
- H2O + trdox + 2'-Deoxyribonucleoside diphosphate <=> trdrd + Ribonucleoside diphosphate in the cytosol. 2'-Deoxyribonucleoside diphosphate:oxidized-thioredoxin 2'-oxidoreductase (EC 1.17.4.1), encoded by PPDE01000003_1_86 and PPDE01000003_1_87. KEGG R04294; MetaNetX MNXR108790.
- GDP + trdrd => H2O + dGDP + trdox in the cytosol. 2'-Deoxyguanosine 5'-diphosphate:oxidized-thioredoxin 2'-oxidoreductase (EC 1.17.4.1), encoded by PPDE01000003_1_86 and PPDE01000003_1_87. KEGG R02019; MetaNetX MNXR104062.
- UDP + trdrd => H2O + dUDP + trdox in the cytosol. 2'-Deoxyuridine 5'-diphosphate:oxidized-thioredoxin 2'-oxidoreductase (EC 1.17.4.1), encoded by PPDE01000003_1_86 and PPDE01000003_1_87. KEGG R02018; MetaNetX MNXR104066.
- CDP + trdrd => H2O + dCDP + trdox in the cytosol. 2'-Deoxycytidine diphosphate:oxidized-thioredoxin 2'-oxidoreductase (EC 1.17.4.1), encoded by PPDE01000003_1_86 and PPDE01000003_1_87. KEGG R02024; MetaNetX MNXR104064.